Phenylalanine metabolism in Acinetobacter baumannii Naval 82
Subsystem of AGORA2 Acinetobacter baumannii Naval 82, a genome-scale metabolic model of Acinetobacter baumannii Naval 82, version 2.01. It holds 17 reactions and 25 genes.

reaction | equation | compartment | EC | gene rule | PMID
DDPA: 3-deoxy-D-arabino-heptulosonate 7-phosphate synthetase | D-Erythrose 4-phosphate + Water + Phosphoenolpyruvate => 2-Dehydro-3-deoxy-D-arabino-heptonate 7-phosphate + hydrogenphosphate | cytosol | 4.1.2.15 | unknown gene and (ACINNAV82_RS19045 or ACINNAV82_RS06650) and unknown gene | -
DHQS: 3-dehydroquinate synthase | 2-Dehydro-3-deoxy-D-arabino-heptonate 7-phosphate => 3-Dehydroquinate + hydrogenphosphate | cytosol | 4.2.3.4 | ACINNAV82_RS16990 | -
DHQTi: 3-dehydroquinate dehydratase, irreversible | 3-Dehydroquinate => 3-Dehydroshikimate + Water | cytosol | 4.2.1.10 | ACINNAV82_RS07195 or ACINNAV82_RS16175 | -
DHSKDH: 3-Dehydroshikimate hydro-lyase | 3-Dehydroshikimate => Protocatechuate + Water | cytosol | 4.2.1.118 | ACINNAV82_RS07190 | -
SHK3Dr: shikimate dehydrogenase | 3-Dehydroshikimate + proton + Nicotinamide adenine dinucleotide phosphate - reduced <=> Nicotinamide adenine dinucleotide phosphate + Shikimate | cytosol | 1.1.1.25 | ACINNAV82_RS17385 | -
SHKK: shikimate kinase | ATP + Shikimate => ADP + proton + Shikimate 5-phosphate | cytosol | 2.7.1.71 | 903921.3.2421_1.peg | -
PSCVT: 3-phosphoshikimate 1-carboxyvinyltransferase | Phosphoenolpyruvate + Shikimate 5-phosphate <=> 5-O-(1-Carboxyvinyl)-3-phosphoshikimate + hydrogenphosphate | cytosol | 2.5.1.19 | 903921.3.530_23.peg | -
CHORS: chorismate synthase | 5-O-(1-Carboxyvinyl)-3-phosphoshikimate => chorismate + hydrogenphosphate | cytosol | 4.2.3.5 | 903921.3.1984_9.peg | -
CHORM: chorismate mutase | chorismate => Prephenate | cytosol | 5.4.99.5 | 903921.3.531_10_13.peg | -
LARGNAT: L-arogenate:2-oxoglutarate aminotransferase | L-Arogenate + Oxaloacetate <=> L-aspartate + Prephenate | cytosol | 2.6.1.57 | 903921.3.1121_20.peg or 903921.3.1171_21.peg or 903921.3.142_21.peg or 903921.3.158_21.peg or 903921.3.2144_21.peg or 903921.3.2300_21.peg or 903921.3.232_21.peg or 903921.3.233_21.peg or 903921.3.2624_21.peg or 903921.3.550_21.peg or 903921.3.692_16.peg | -
PPNDH: prephenate dehydratase | proton + Prephenate => Carbon dioxide + Water + keto-phenylpyruvate | cytosol | 4.2.1.51 | 903921.3.531_10_13.peg | -
PHETA1: Phenylalanine Transaminase | 2-Oxoglutarate + L-phenylalanine <=> L-glutamate + keto-phenylpyruvate | cytosol | 2.6.1.1, 2.6.1.42, 2.6.1.5, 2.6.1.57, 2.6.1.58, 2.6.1.9 | 903921.3.1121_20.peg or 903921.3.1171_21.peg or 903921.3.142_21.peg or 903921.3.158_21.peg or 903921.3.2144_21.peg or 903921.3.2300_21.peg or 903921.3.232_21.peg or 903921.3.233_21.peg or 903921.3.2624_21.peg or 903921.3.550_21.peg or 903921.3.692_16.peg | -
PPOR: Phenylpyruvate:Oxygen Oxidoreductase (Hydroxylating, Decarboxylating) | O2 + keto-phenylpyruvate => 2-Hydroxyphenylacetate + Carbon dioxide | cytosol | 1.13.11.27 | ACINNAV82_RS10745 | -
r0545: Phenylacetaldehyde:NAD+ Oxidoreductase Phenylalanine Metabolism Styrene Degradation | Water + Nicotinamide adenine dinucleotide + phenylacetaldehyde => 2 proton + Nicotinamide adenine dinucleotide - reduced + phenylacetate | cytosol | 1.2.1.5 | ACINNAV82_RS08965 | -
PACCOAL: Phenylacetate Coenzyme A Ligase | ATP + Coenzyme A + phenylacetate => AMP + phenylacetyl-CoA(4-) + Diphosphate | cytosol | 6.2.1.30 | ACINNAV82_RS22550 | -
PHACOAO: predicted multicomponent oxygenase/reductase subunit for phenylacetic acid degradation | Water + O2 + phenylacetyl-CoA(4-) => cis-dihydrodiol derivative of phenylacetyl-CoA | cytosol | 1.14.13.149 | - | -
KACOAT2: Beta-ketoadipyl-CoA thiolase | Coenzyme A + cis-dihydrodiol derivative of phenylacetyl-CoA + Water => Acetyl-CoA + 3-hydroxyadipyl-CoA | cytosol | 2.3.1.16 | - | -